One subsystem of AGORA2 Streptococcus mutans 2VS1, a genome-scale metabolic model of Streptococcus mutans 2VS1, version 2.01: 8 reactions and 13 genes.

1. D-Glutamate hydro-lyase (cyclizing)
   D-Glutamate ⇌ 5-Oxo-D-proline + H2O  (cytosol)
   Genes: pheA or SMU41_RS07040

2. glutamate racemase, EC 5.1.1.3
   D-Glutamate ⇌ L-glutamate  (cytosol)
   Genes: 857144.3.903.peg

3. L-Alanine Transaminase, EC 2.6.1.2
   2-Oxoglutarate + L-alanine ⇌ L-glutamate + Pyruvate  (cytosol)
   Genes: 857144.3.143.peg

4. ATP:L-glutamate 1-phosphotransferase
   ATP + L-glutamate + H+ ⇌ ADP + L-Glutamyl 1-phosphate  (cytosol)
   Genes: WP_002262488.1 or SMU41_RS06915

5. Glutamine Synthetase, EC 6.3.1.2
   ATP + L-glutamate + Ammonium → ADP + L-glutamine + H+ + phosphate  (cytosol)
   Genes: 857144.3.529_18.peg

6. L-Glutamate:NADP+ oxidoreductase (transaminating), EC 1.4.1.13
   2 L-glutamate + NADP+ ⇌ 2-Oxoglutarate + L-glutamine + H+ + NADPH  (cytosol)
   Genes: unknown gene and (SMU41_RS06635 or SMU41_RS06940 or SMU41_RS06935)

7. glutamate dehydrogenase (NADP), EC 1.4.1.4
   L-glutamate + H2O + NADP+ ⇌ 2-Oxoglutarate + H+ + NADPH + Ammonium  (cytosol)
   Genes: 857144.3.1895_8.peg

8. glutamate synthase (NADH2), EC 1.4.1.13
   2-Oxoglutarate + L-glutamine + H+ + NADH → 2 L-glutamate + NAD+  (cytosol)
   Genes: 857144.3.527_1.peg or 857144.3.528_1.peg

Subsystem: Glutamate metabolism